One subsystem of AGORA2 Enterococcus faecium 9731349 1, a genome-scale metabolic model of Enterococcus faecium 9731349 1, version 2.01: 24 reactions and 21 genes.

1. Deoxyribokinase, EC 2.7.1.15
   ATP + 2-deoxy-D-ribose => 2-deoxy-D-ribose 5-phosphate(2-) + ADP + H+  (cytosol)
   Genes: SGC_RS05280

2. 2-Deoxy-D-ribose-5-phosphate acetaldehyde-lyase, EC 4.1.2.4
   2-deoxy-D-ribose 5-phosphate(2-) <=> Acetaldehyde + Glyceraldehyde 3-phosphate  (cytosol)
   Genes: SGC_RS03615

3. Transaldolase, EC 2.2.1.2
   Glyceraldehyde 3-phosphate + Sedoheptulose 7-phosphate <=> D-Erythrose 4-phosphate + D-Fructose 6-phosphate  (cytosol)
   Genes: 1157431.3.1652_41.peg

4. Sedoheptulose 1,7-bisphosphate D-glyceraldehyde-3-phosphate-lyase, EC 4.1.2.13
   Sedoheptulose 1,7-bisphosphate <=> Dihydroxyacetone phosphate + D-Erythrose 4-phosphate  (cytosol)
   Genes: SGC_RS14760

5. Transketolase, EC 2.2.1.1
   D-Erythrose 4-phosphate + D-xylulose 5-phosphate(2-) <=> D-Fructose 6-phosphate + Glyceraldehyde 3-phosphate  (cytosol)
   Genes: 1157431.3.1298_42.peg

6. Transketolase, EC 2.2.1.1
   alpha-D-Ribose 5-phosphate + D-xylulose 5-phosphate(2-) <=> Glyceraldehyde 3-phosphate + Sedoheptulose 7-phosphate  (cytosol)
   Genes: 1157431.3.1298_42.peg

7. ATPSedoheptulose 7-phosphate 1-phosphotransferase, EC 2.7.1.11
   ATP + Sedoheptulose 7-phosphate => ADP + H+ + Sedoheptulose 1,7-bisphosphate  (cytosol)
   Genes: SGC_RS15900

8. 2-Deoxy-D-Ribose 1-Phosphate 1, 5-Phosphomutase Ec:5.4.2.7
   2-Deoxy-D-ribose 1-phosphate <=> 2-deoxy-D-ribose 5-phosphate(2-)  (cytosol)
   Genes: SGC_RS03645

9. beta-D-Glucose-6-phosphateNADP+ 1-oxoreductase, EC 1.1.1.49
   beta-D-glucose 6-phosphate + NADP+ <=> 6-phospho-D-glucono-1,5-lactone + H+ + NADPH  (cytosol)
   Genes: 1157431.3.1052_46.peg

10. 6-Phosphogluconolactonase, EC 3.1.1.31
   6-phospho-D-glucono-1,5-lactone + H2O => 6-Phospho-D-gluconate + H+  (cytosol)
   Genes: 1157431.3.705_32.peg

11. Phosphogluconate Dehydrogenase, EC 1.1.1.351, 1.1.1.44
   6-Phospho-D-gluconate + NADP+ => CO2 + NADPH + D-ribulose 5-phosphate(2-)  (cytosol)
   Genes: 1157431.3.1177_18.peg or 1157431.3.1640_18.peg

12. Ribulose 5-Phosphate 3-Epimerase, EC 5.1.3.1
   D-ribulose 5-phosphate(2-) <=> D-xylulose 5-phosphate(2-)  (cytosol)
   Genes: SGC_RS07665

13. D-Xylulose 5-phosphate D-glyceraldehyde-3-phosphate-lyase, EC 4.1.2.22
   phosphate + D-xylulose 5-phosphate(2-) => Acetyl phosphate + Glyceraldehyde 3-phosphate + H2O  (cytosol)
   Genes: SGC_RS12465

14. Ribose-5-Phosphate Isomerase, EC 5.3.1.6
   alpha-D-Ribose 5-phosphate <=> D-ribulose 5-phosphate(2-)  (cytosol)
   Genes: 1157431.3.68_39.peg

15. glucose 6-phosphate dehydrogenase
   D-Glucose 6-phosphate + NADP+ => 6-phospho-D-glucono-1,5-lactone + H+ + NADPH  (cytosol)
   Genes: 1157431.3.1052_46.peg

16. gluconokinase, EC 2.7.1.12
   ATP + D-gluconate => 6-Phospho-D-gluconate + ADP + H+  (cytosol)
   Genes: SGC_RS07290

17. beta-D-Glucose:NAD+ 1-oxoreductase, EC 1.1.1.47
   beta D-glucose + NAD+ <=> Gluconolactone + H+ + NADH  (cytosol)
   Genes: 1157431.3.1620_16.peg or 1157431.3.1790_16.peg

18. beta-D-Glucose:NADP+ 1-oxoreductase, EC 1.1.1.47
   beta D-glucose + NADP+ <=> Gluconolactone + H+ + NADPH  (cytosol)
   Genes: 1157431.3.1620_16.peg or 1157431.3.1790_16.peg

19. Phosphopentomutase, EC 5.4.2.-, 5.4.2.2, 5.4.2.7
   alpha-D-Ribose 1-phosphate <=> alpha-D-Ribose 5-phosphate  (cytosol)
   Genes: SGC_RS03645

20. Phosphoribosylpyrophosphate Synthetase, EC 2.7.6.1
   ATP + alpha-D-Ribose 5-phosphate <=> AMP + H+ + 5-Phospho-alpha-D-ribose 1-diphosphate  (cytosol)
   Genes: SGC_RS06120 or SGC_RS07580

21. Ribokinase, EC 2.7.1.15
   ATP + D-ribose => ADP + H+ + alpha-D-Ribose 5-phosphate  (cytosol)
   Genes: SGC_RS05280

22. D-Ribulokinase, EC 2.7.1.47
   ATP + D-ribulose => ADP + H+ + D-ribulose 5-phosphate(2-)  (cytosol)
   Genes: SGC_RS08470

23. L-ribulokinase (L-ribulose), EC 2.7.1.16
   ATP + L-Ribulose => ADP + H+ + L-Ribulose 5-phosphate  (cytosol)
   Genes: SGC_RS08470

24. Xylulokinase, EC 2.7.1.17
   ATP + D-xylulose => ADP + H+ + D-xylulose 5-phosphate(2-)  (cytosol)
   Genes: SGC_RS07380

Subsystem: Pentose phosphate pathway